Carbon fixation pathways in prokaryotes in Rattus norvegicus
Subsystem of Path2Models BMID000000140404, a genome-scale metabolic model of Rattus norvegicus. It holds 27 reactions and 58 genes.
The model assigns no subsystems; reactions are grouped by the KEGG pathway of their KEGG reaction, so a group may be only a fragment of its pathway. Arrows are two-way because the pipeline did not curate directions.

- ADP + phosphate + succinyl-CoA(5-) ⇌ CoA + succinate(2-) + ATP in the intracellular. Succinate:CoA ligase (ADP-forming) (EC 6.2.1.4, 6.2.1.5), encoded by Suclg1 or Sucla2 or Suclg2.
- H(+) + succinate(2-) + FAD ⇌ H(+) + FADH2 + fumarate(2-) in the intracellular. Succinate:(acceptor) oxidoreductase (EC 1.3.5.1, 1.3.99.1), encoded by Sdha or Sdhc or Sdhb or Sdhd.
- H2O + fumarate(2-) ⇌ (S)-malate in the intracellular. (S)-malate hydro-lyase (fumarate-forming) (EC 4.2.1.2), encoded by Fh.
- H(+) + NADH(2-) + oxaloacetate ⇌ NAD(+) + (S)-malate in the intracellular. (S)-malate:NAD+ oxidoreductase (EC 1.1.1.299, 1.1.1.37, 1.1.1.38), encoded by Mdh1 or Mdh2.
- H(+) + NADH(2-) + acetoacetyl-CoA(4-) ⇌ (S)-3-hydroxybutanoyl-CoA(4-) + NAD(+) in the intracellular. (S)-3-Hydroxybutanoyl-CoA:NAD+ oxidoreductase (EC 1.1.1.157, 1.1.1.211, 1.1.1.35), encoded by Hadh or Ehhadh.
- H2O + crotonoyl-CoA(4-) ⇌ (S)-3-hydroxybutanoyl-CoA(4-) in the intracellular. (S)-3-Hydroxybutanoyl-CoA hydro-lyase (EC 4.2.1.-, 4.2.1.116, 4.2.1.17, 4.2.1.55), encoded by Echs1 or Echs1 or Hadha or Ehhadh.
- H(+) + NADH(2-) + (6R)-5,10-methylenetetrahydrofolate ⇌ 5-methyltetrahydrofolate(2-) + NAD(+) in the intracellular. 5-methyltetrahydrofolate:NAD+ oxidoreductase (EC 1.5.1.20), encoded by Mthfr.
- H2O + cis-aconitate(3-) ⇌ isocitrate(3-) in the intracellular. isocitrate hydro-lyase (cis-aconitate-forming) (EC 4.2.1.3), encoded by Aco1 or Aco2.
- CO(2) + 2-oxoglutarate + NADPH ⇌ NADP(+) + isocitrate(3-) in the intracellular. Isocitrate:NADP+ oxidoreductase (decarboxylating) (EC 1.1.1.42), encoded by Idh1 or Idh2 or 4933405O20Rikl or 4933405O20Rikl or Idh3a or Idh3g or Idh3b.
- H(+) + malonyl-CoA(5-) + NADPH ⇌ CoA + 3-oxopropanoate + NADP(+) in the intracellular. 3-oxopropanoate:NADP+ oxidoreductase (CoA-malonylating) (EC 1.2.1.-, 1.2.1.18, 1.2.1.75), encoded by Aldh6a1.
- (6R)-5,10-methylenetetrahydrofolate + NADP(+) ⇌ (6R)-5,10-methenyltetrahydrofolate + NADPH in the intracellular. 5,10-methylenetetrahydrofolate:NADP+ oxidoreductase (EC 1.5.1.5), encoded by Mthfd1 or Mthfd2l or 313410 or Mthfd2.
- H2O + (6R)-5,10-methenyltetrahydrofolate ⇌ H(+) + 10-formyltetrahydrofolate(2-) in the intracellular. 5,10-Methenyltetrahydrofolate 5-hydrolase (decyclizing) (EC 3.5.4.9, 6.3.4.3), encoded by Mthfd2l or 313410 or Mthfd1 or Mthfd2.
- ATP + formate + (6S)-5,6,7,8-tetrahydrofolate ⇌ 10-formyltetrahydrofolate(2-) + ADP + phosphate in the intracellular. Formate:tetrahydrofolate ligase (ADP-forming) (EC 3.5.4.9, 6.3.4.3), encoded by Mthfd1l or Mthfd1 or Gart or Atic.
- H2O + cis-aconitate(3-) ⇌ citrate in the intracellular. citrate hydro-lyase (cis-aconitate-forming) (EC 4.2.1.3, 4.2.1.4), encoded by Aco1 or Aco2.
- CoA + citrate + ATP ⇌ acetyl-CoA(4-) + oxaloacetate + ADP + phosphate in the intracellular. acetyl-CoA:oxaloacetate C-acetyltransferase [(pro-S)-carboxymethyl-forming, ADP-phosphorylating] (EC 2.3.3.8, 4.1.3.6), encoded by Acly or Cs.
- diphosphate(3-) + AMP + acetyl-CoA(4-) ⇌ CoA + acetate + ATP in the intracellular. Acetate:CoA ligase (AMP-forming) (EC 6.2.1.1), encoded by Acss1 or Acss2.
- CoA + acetoacetyl-CoA(4-) ⇌ 2 acetyl-CoA(4-) in the intracellular. Acetyl-CoA:acetyl-CoA C-acetyltransferase (EC 2.3.1.16, 2.3.1.9), encoded by Acat1 or Acat2.
- H(+) + malonyl-CoA(5-) + ADP + phosphate ⇌ acetyl-CoA(4-) + ATP + bicarbonate in the intracellular. Acetyl-CoA:carbon-dioxide ligase (ADP-forming) (EC 6.4.1.2), encoded by Acacb or Acaca.
- pyruvate + ATP + bicarbonate ⇌ H(+) + oxaloacetate + ADP + phosphate in the intracellular. Pyruvate:carbon-dioxide ligase (ADP-forming) (EC 6.4.1.1), encoded by Pc.
- H(+) + oxaloacetate + phosphate ⇌ CO(2) + H2O + phosphoenolpyruvate in the intracellular. phosphate:oxaloacetate carboxy-lyase (adding phosphate;phosphoenolpyruvate-forming) (EC 4.1.1.31), encoded by Pck2 or Pck1.
- H(+) + CO(2) + reduced ferredoxin + acetyl-CoA(4-) ⇌ CoA + oxidized ferredoxin + pyruvate in the intracellular. pyruvate:ferredoxin 2-oxidoreductase (CoA-acetylating) (EC 1.2.7.-, 1.2.7.1), encoded by Pdha2 or Pdhb or Pdha1 or Dld or Pdhx or Dlat.
- 2 H(+) + CO(2) + 2 reduced ferredoxin + succinyl-CoA(5-) ⇌ CoA + 2 oxidized ferredoxin + 2-oxoglutarate in the intracellular. 2-oxoglutarate:ferredoxin oxidoreductase (decarboxylating) (EC 1.2.7.3), encoded by Ogdhl or Dld or Dlst or Ogdh.
- H2O + pyruvate + ATP ⇌ 2 H(+) + AMP + phosphoenolpyruvate + phosphate in the intracellular. ATP:pyruvate,water phosphotransferase (EC 2.7.9.2), encoded by Pkm-ps20 or Pklr or Pkm.
- H(+) + (S)-methylmalonyl-CoA(5-) + ADP + phosphate ⇌ ATP + bicarbonate + propionyl-CoA(4-) in the intracellular. Propanoyl-CoA:carbon-dioxide ligase (ADP-forming) (EC 6.4.1.3), encoded by Pccb or Pcca.
- succinyl-CoA(5-) ⇌ (R)-methylmalonyl-CoA(5-) in the intracellular. (R)-Methylmalonyl-CoA CoA-carbonylmutase (EC 5.4.99.2), encoded by Mmut.
- (R)-methylmalonyl-CoA(5-) ⇌ (S)-methylmalonyl-CoA(5-) in the intracellular. Methylmalonyl-CoA epimerase (EC 5.1.99.1), encoded by Mcee.
- H2O + acryloyl-CoA(4-) ⇌ 3-hydroxypropanoyl-CoA(4-) in the intracellular. 3-Hydroxypropionyl-CoA hydro-lyase (EC 4.2.1.116, 4.2.1.17), encoded by Echs1 or Echs1 or Hadha or Ehhadh.